AGORA2 Sarcina nov ERR2221238: Glycine, serine, alanine, and threonine metabolism
Organism: Sarcina nov ERR2221238
12 reactions and 17 genes.

reaction | equation | compartment | EC | gene rule | PMID
aspartate kinase, irreversible | L-aspartate + ATP -> 4-Phospho-L-aspartate + ADP | cytosol | - | ERR2221238.contigs.RAST.CDS.3673 or ERR2221238.contigs.RAST.CDS.2897 | -
aspartate-semialdehyde dehydrogenase | L-Aspartate 4-semialdehyde + Nicotinamide adenine dinucleotide phosphate + hydrogenphosphate <-> 4-Phospho-L-aspartate + proton + Nicotinamide adenine dinucleotide phosphate - reduced | cytosol | 1.2.1.11 | ERR2221238.contigs.RAST.CDS.3199 | -
homoserine dehydrogenase (NADH) | L-homoserine + Nicotinamide adenine dinucleotide <-> L-Aspartate 4-semialdehyde + proton + Nicotinamide adenine dinucleotide - reduced | cytosol | 1.1.1.3 | ERR2221238.contigs.RAST.CDS.1061 or ERR2221238.contigs.RAST.CDS.187 or ERR2221238.contigs.RAST.CDS.1068 | -
homoserine dehydrogenase (NADPH) | L-homoserine + Nicotinamide adenine dinucleotide phosphate <-> L-Aspartate 4-semialdehyde + proton + Nicotinamide adenine dinucleotide phosphate - reduced | cytosol | 1.1.1.3 | ERR2221238.contigs.RAST.CDS.187 or ERR2221238.contigs.RAST.CDS.1061 or ERR2221238.contigs.RAST.CDS.1068 | -
homoserine kinase | ATP + L-homoserine -> ADP + proton + O-phosphonato-L-homoserine(2-) | cytosol | 2.7.1.39 | ERR2221238.contigs.RAST.CDS.2614 | -
Threonine Synthase | Water + O-phosphonato-L-homoserine(2-) -> hydrogenphosphate + L-threonine | cytosol | 4.2.3.1 | ERR2221238.contigs.RAST.CDS.2613 | -
L-Threonine Deaminase | L-threonine -> 2-Oxobutanoate + Ammonium | cytosol | 4.3.1.19 | ERR2221238.contigs.RAST.CDS.3285 | -
3-Phospho-D-glycerateNAD+ 2-oxidoreductase | 3-Phospho-D-glycerate + Nicotinamide adenine dinucleotide <-> 3-phosphonatooxypyruvate(3-) + proton + Nicotinamide adenine dinucleotide - reduced | cytosol | 1.1.1.95 | ERR2221238.contigs.RAST.CDS.266 or ERR2221238.contigs.RAST.CDS.1218 or ERR2221238.contigs.RAST.CDS.2587 | -
Phosphoserine Transaminase | 3-phosphonatooxypyruvate(3-) + L-glutamate -> 2-Oxoglutarate + O-Phospho-L-serine | cytosol | 2.6.1.52 | ERR2221238.contigs.RAST.CDS.2589 | -
Phosphoserine Phosphatase (L-Serine) | Water + O-Phospho-L-serine -> hydrogenphosphate + L-serine | cytosol | 3.1.3.3 | ERR2221238.contigs.RAST.CDS.1477 or ERR2221238.contigs.RAST.CDS.2001 | -
Glycine Hydroxymethyltransferase, Reversible | L-serine + 5,6,7,8-Tetrahydrofolate <-> Glycine + Water + 5,10-Methylenetetrahydrofolate | cytosol | 2.1.2.1 | ERR2221238.contigs.RAST.CDS.3157 | -
sarcosine oxidase | Water + O2 + Sarcosine -> formaldehyde + Glycine + Hydrogen peroxide | cytosol | 1.5.3.1 | ERR2221238.contigs.RAST.CDS.3474 and unknown gene | -

Genes: ERR2221238.contigs.RAST.CDS.3199, ERR2221238.contigs.RAST.CDS.3673, ERR2221238.contigs.RAST.CDS.2897, ERR2221238.contigs.RAST.CDS.3157, ERR2221238.contigs.RAST.CDS.1061, ERR2221238.contigs.RAST.CDS.187, ERR2221238.contigs.RAST.CDS.1068, ERR2221238.contigs.RAST.CDS.2614, ERR2221238.contigs.RAST.CDS.266, ERR2221238.contigs.RAST.CDS.1218, ERR2221238.contigs.RAST.CDS.2587, ERR2221238.contigs.RAST.CDS.2589, ERR2221238.contigs.RAST.CDS.1477, ERR2221238.contigs.RAST.CDS.2001, ERR2221238.contigs.RAST.CDS.3474, ERR2221238.contigs.RAST.CDS.3285, ERR2221238.contigs.RAST.CDS.2613